Triacylglycerol Metabolism TG(10:0/16:0/22:0) (SMP0006891, PW007749)

Organism: Saccharomyces cerevisiae
Category: Metabolite Pathway / Metabolic

Description
A triglyceride (TG, triacylglycerol, TAG, or triacylglyceride) is an ester derived from glycerol and three fatty acids. The biosynthesis of triacylglycerol is localized to the endoplasmic reticulum membrane and starts with glycerol 3-phosphate reacting with acyl-CoA through a glycerol-3-phosphate O-acyltransferase resulting in the release of lysophosphatidic acid (LPA). This, in turn, reacts with an acyl-CoA through a lipase complex resulting in the release of CoA and phosphatidic acid. Phosphatidic acid reacts with water through a phosphatidic acid phosphohydrolase 1 resulting in the release of a phosphate and a diacylglycerol. This reaction can be reversed through a CTP-dependent diacylglycerol kinase. The diacylglycerol reacts in the endoplasmic reticulum with an acyl-CoA through a diacylglycerol O-acyltransferase resulting in the release of coenzyme A and a triacylglycerol. Triacylglycerol metabolism begins with a reaction with water through lipase resulting in the release of a fatty acid, hydrogen ion, and a diacylglycerol. Diacylglycerol then reacts with a lipase 3 resulting in the release of a fatty acid and a monoacylglycerol. Monoacylglycerol reacts with monoglyceride lipase resulting in the release of a fatty acid in glycerol.

Steps
1. long-chain fatty acyl-CoA + Glycerol 3-phosphate => Coenzyme A + LPA(10:0/0:0); enzyme: Glycerol-3-phosphate O-acyltransferase (GPT2, SCT1); EC 2.3.1.15,2.3.1.42
2. LPA(10:0/0:0) + long-chain fatty acyl-CoA => Coenzyme A + PA(10:0/16:0); enzyme: oleoyl-CoA: lysophosphatidate acyltransferase (LOA1, ALE1, TGL4, SLC1, TGL5); EC 2.3.1.23,2.3.1.51
3. Water + PA(10:0/16:0) => DG(10:0/22:0/0:0) + Phosphate; enzyme: Phosphatidic acid phosphohydrolase 1 (PAH1); EC 3.1.3.4
4. long-chain fatty acyl-CoA + DG(10:0/22:0/0:0) => Coenzyme A + TG(10:0/16:0/22:0); enzyme: Diacylglycerol O-acyltransferase 1 (DGA1); EC 2.3.1.20,2.3.1.22
5. Water + TG(10:0/16:0/22:0) => Hydrogen Ion + Fatty Acid + DG(10:0/22:0/0:0); enzyme: triacylglycerol lipase complex (TGL3, TGL4, TGL5, TGL1, TGL2); EC 3.1.1.13
6. Water + DG(10:0/22:0/0:0) => Palmitic acid + Hydrogen Ion + MG(16:0/0:0/0:0); enzyme: Lipase 3 (TGL3); EC 3.1.1.3
7. Water + MG(16:0/0:0/0:0) => Glycerol + Palmitic acid + Hydrogen Ion; enzyme: Monoglyceride lipase (YJU3); EC 3.1.1.23
8. DG(10:0/22:0/0:0) + MG(16:0/0:0/0:0) => TG(10:0/16:0/22:0)
9. Cytidine triphosphate + DG(10:0/22:0/0:0) => CDP + PA(10:0/16:0) + Hydrogen Ion; enzyme: CTP-dependent diacylglycerol kinase 1 (DGK1); EC 2.7.1.174
10. long-chain fatty acyl-CoA + Glycerol 3-phosphate => Coenzyme A + LPA(10:0/0:0); enzyme: glycerol-3-phosphate O-acyltransferase / dihydroxyacetone phosphate acyltransferase (GPT2); EC 2.3.1.15,2.3.1.42

Proteins
Lipase 3 (TGL3, P40308); Lipase 2 (TGL2, P54857); Lipase 5 (TGL5, Q12043); Lipase 4 (TGL4, P36165); Diacylglycerol O-acyltransferase 1 (DGA1, Q08650); Sterol esterase TGL1 (TGL1, P34163); Monoglyceride lipase (YJU3, P28321); Glycerol-3-phosphate O-acyltransferase 2 (GPT2, P36148); Glycerol-3-phosphate O-acyltransferase 1 (SCT1, P32784); acyl-CoA:lyso-phospholipid acyltransferase (ALE1, Q08548); Probable 1-acyl-sn-glycerol-3-phosphate acyltransferase (SLC1, P33333); Lysophosphatidic acid:oleoyl-CoA acyltransferase 1 (LOA1, Q06508); glycerol-3-phosphate O-acyltransferase / dihydroxyacetone phosphate acyltransferase (GPT2, P36148); CTP-dependent diacylglycerol kinase 1 (DGK1, Q12382); Phosphatidic acid phosphohydrolase 1 (PAH1, P32567)

Metabolites
CDP; Coenzyme A; Cytidine triphosphate; DG(10:0/22:0/0:0); Fatty Acid; Glycerol; Glycerol 3-phosphate; Hydrogen Ion; LPA(10:0/0:0); MG(16:0/0:0/0:0); PA(10:0/16:0); Palmitic acid; Phosphate; TG(10:0/16:0/22:0); Water; long-chain fatty acyl-CoA

References
PMID 10515935, PMID 16916618, PMID 16267052, PMID 22345606, PMID 11544256, PMID 8196765, PMID 24374639, PMID 7608137, PMID 1332308, PMID 9169874, PMID 8972579, PMID 8203164, PMID 8408076, PMID 9169867